Pathway: Biosynthesis of nucleotide sugars - Methylorubrum zatmanii
KEGG pathway mza01250
Organism: Methylorubrum zatmanii (Prokaryotes > Bacteria > Alphaproteobacteria > Methylorubrum)
Projected from a reference pathway through KEGG orthologs, so not all of it need apply to this organism.
Class: Pathway map

UDP-MurNAc biosynthesis, Fru-6P => UDP-MurNAc (module M00995, complete in this genome)
Step 1: D-Fructose 6-phosphate => D-Glucosamine 6-phosphate. L-Glutamine + D-Fructose 6-phosphate <=> L-Glutamate + D-Glucosamine 6-phosphate (R00768, EC 2.6.1.16). Catalysed by glutamine---fructose-6-phosphate transaminase (isomerizing): B2G69_02700, B2G69_03565.
Step 2: D-Glucosamine 6-phosphate => alpha-D-Glucosamine 1-phosphate. alpha-D-Glucosamine 1-phosphate <=> D-Glucosamine 6-phosphate (R02060, EC 5.4.2.10). Catalysed by phosphoglucosamine mutase: B2G69_06180.
Step 3: alpha-D-Glucosamine 1-phosphate => N-Acetyl-alpha-D-glucosamine 1-phosphate. Acetyl-CoA + alpha-D-Glucosamine 1-phosphate <=> CoA + N-Acetyl-alpha-D-glucosamine 1-phosphate (R05332, EC 2.3.1.157). Catalysed by bifunctional UDP-N-acetylglucosamine pyrophosphorylase / glucosamine-1-phosphate N-acetyltransferase: B2G69_02695.
Step 4: N-Acetyl-alpha-D-glucosamine 1-phosphate => UDP-N-acetyl-alpha-D-glucosamine. UTP + N-Acetyl-alpha-D-glucosamine 1-phosphate <=> Diphosphate + UDP-N-acetyl-alpha-D-glucosamine (R00416, EC 2.7.7.23). Catalysed by bifunctional UDP-N-acetylglucosamine pyrophosphorylase / glucosamine-1-phosphate N-acetyltransferase: B2G69_02695.
Step 5: UDP-N-acetyl-alpha-D-glucosamine => UDP-N-acetyl-3-(1-carboxyvinyl)-D-glucosamine. Phosphoenolpyruvate + UDP-N-acetyl-alpha-D-glucosamine <=> UDP-N-acetyl-3-(1-carboxyvinyl)-D-glucosamine + Orthophosphate (R00660, EC 2.5.1.7). Catalysed by UDP-N-acetylglucosamine 1-carboxyvinyltransferase: B2G69_17400.
Step 6: UDP-N-acetyl-3-(1-carboxyvinyl)-D-glucosamine => UDP-N-acetylmuramate. UDP-N-acetylmuramate + NAD+ <=> UDP-N-acetyl-3-(1-carboxyvinyl)-D-glucosamine + NADH + H+ (R03191, EC 1.3.1.98). Catalysed by UDP-N-acetylmuramate dehydrogenase: B2G69_22295. Alternatively: UDP-N-acetylmuramate + NADP+ <=> UDP-N-acetyl-3-(1-carboxyvinyl)-D-glucosamine + NADPH + H+ (R03192, EC 1.3.1.98). Catalysed by UDP-N-acetylmuramate dehydrogenase: B2G69_22295.

dTDP-L-Rha biosynthesis, Glc-1P => dTDP-L-Rha (module M00793, complete in this genome)
Step 1: D-Glucose 1-phosphate => dTDP-glucose. dTTP + D-Glucose 1-phosphate <=> Diphosphate + dTDP-glucose (R02328, EC 2.7.7.24). Catalysed by glucose-1-phosphate thymidylyltransferase: B2G69_19595.
Step 2: dTDP-glucose => dTDP-4-oxo-6-deoxy-D-glucose. dTDP-glucose <=> dTDP-4-oxo-6-deoxy-D-glucose + H2O (R06513, EC 4.2.1.46). Catalysed by dTDP-glucose 4,6-dehydratase: B2G69_19585.
Step 3: dTDP-4-oxo-6-deoxy-D-glucose <=> dTDP-4-dehydro-beta-L-rhamnose (R06514, EC 5.1.3.13). Catalysed by dTDP-4-dehydrorhamnose 3,5-epimerase: B2G69_11225, B2G69_19580.
Step 4: dTDP-4-dehydro-beta-L-rhamnose => dTDP-L-rhamnose. dTDP-L-rhamnose + NADP+ <=> dTDP-4-dehydro-beta-L-rhamnose + NADPH + H+ (R02777, EC 1.1.1.133). Catalysed by dTDP-4-dehydrorhamnose reductase: B2G69_01295, B2G69_19590.

UDP-Glc biosynthesis, Glc => UDP-Glc (module M00549, complete in this genome)
Step 1: alpha-D-Glucose => alpha-D-Glucose 6-phosphate. ATP + alpha-D-Glucose <=> ADP + alpha-D-Glucose 6-phosphate (R01786, EC 2.7.1.2). Catalysed by glucokinase: B2G69_03970.
Step 2: alpha-D-Glucose 6-phosphate => D-Glucose 1-phosphate. D-Glucose 1-phosphate <=> alpha-D-Glucose 6-phosphate (R00959, EC 5.4.2.2). Catalysed by phosphomannomutase / phosphoglucomutase: B2G69_02535.
Step 3: D-Glucose 1-phosphate => UDP-glucose. UTP + D-Glucose 1-phosphate <=> Diphosphate + UDP-glucose (R00289, EC 2.7.7.9). Catalysed by UTP--glucose-1-phosphate uridylyltransferase: B2G69_23925.

GDP-Man biosynthesis, Fru-6P => GDP-Man (module M01000, complete in this genome)
Step 1: D-Fructose 6-phosphate <=> D-Mannose 6-phosphate. D-Mannose 6-phosphate <=> D-Fructose 6-phosphate (R00772, EC 5.3.1.8). Catalysed by mannose-1-phosphate guanylyltransferase / mannose-6-phosphate isomerase: B2G69_02585, B2G69_05950.
Step 2: D-Mannose 6-phosphate <=> D-Mannose 1-phosphate (R01818, EC 5.4.2.8). Catalysed by phosphomannomutase / phosphoglucomutase: B2G69_02535.
Step 3: D-Mannose 1-phosphate => GDP-mannose. GTP + D-Mannose 1-phosphate <=> Diphosphate + GDP-mannose (R00885, EC 2.7.7.13). Catalysed by mannose-1-phosphate guanylyltransferase / mannose-6-phosphate isomerase: B2G69_02585, B2G69_05950.

UDP-GlcA/GalA biosynthesis, UDP-Glc => UDP-GlcA => UDP-GalA (module M00999, complete in this genome)
Step 1: UDP-glucose => UDP-glucuronate. UDP-glucose + H2O + 2 NAD+ <=> UDP-glucuronate + 2 NADH + 2 H+ (R00286, EC 1.1.1.22). Catalysed by UDPglucose 6-dehydrogenase: B2G69_17200, B2G69_22695.
Step 2: UDP-glucuronate <=> UDP-D-galacturonate (R01385, EC 5.1.3.6). Catalysed by UDP-glucuronate 4-epimerase: B2G69_22690.

UDP-ManNAcA biosynthesis, UDP-GlcNAc => UDP-ManNAcA (module M01014, complete in this genome)
Step 1: UDP-N-acetyl-alpha-D-glucosamine <=> UDP-N-acetyl-D-mannosamine (R00420, EC 5.1.3.14). Catalysed by UDP-N-acetylglucosamine 2-epimerase (non-hydrolysing): B2G69_01305.
Step 2: UDP-N-acetyl-D-mannosamine => UDP-N-acetyl-D-mannosaminouronate. UDP-N-acetyl-D-mannosamine + 2 NAD+ + H2O <=> UDP-N-acetyl-D-mannosaminouronate + 2 NADH + 2 H+ (R03317, EC 1.1.1.336). Catalysed by UDP-N-acetyl-D-mannosaminuronic acid dehydrogenase: B2G69_05065.

CDP-Abe biosynthesis, Glc-1P => CDP-Abe (module M01030, partly present)
Step 1: D-Glucose 1-phosphate => CDP-glucose. CTP + D-Glucose 1-phosphate <=> Diphosphate + CDP-glucose (R00956, EC 2.7.7.33). Catalysed by glucose-1-phosphate cytidylyltransferase: B2G69_11210.
Step 2: CDP-glucose => CDP-4-dehydro-6-deoxy-D-glucose. CDP-glucose <=> CDP-4-dehydro-6-deoxy-D-glucose + H2O (R02426, EC 4.2.1.45). Catalysed by CDP-glucose 4,6-dehydratase: B2G69_11215.
Step 3: CDP-4-dehydro-6-deoxy-D-glucose => CDP-4-dehydro-3,6-dideoxy-D-glucose. CDP-4-dehydro-3,6-dideoxy-D-glucose + NAD+ + H2O <=> CDP-4-dehydro-6-deoxy-D-glucose + NADH + H+ (R03391, EC 1.17.1.1). Catalysed by CDP-4-dehydro-6-deoxyglucose reductase, E3: B2G69_17605. Alternatively: CDP-4-dehydro-3,6-dideoxy-D-glucose + NADP+ + H2O <=> CDP-4-dehydro-6-deoxy-D-glucose + NADPH + H+ (R03392, EC 1.17.1.1). Catalysed by CDP-4-dehydro-6-deoxyglucose reductase, E3: B2G69_17605.
Step 4: CDP-4-dehydro-3,6-dideoxy-D-glucose => CDP-abequose. Reaction R08711. No gene is listed for this step.

CMP-KDO biosynthesis, ribulose-5P => CMP-KDO (module M00063, partly present)
Step 1: D-Ribulose 5-phosphate => D-Arabinose 5-phosphate. D-Arabinose 5-phosphate <=> D-Ribulose 5-phosphate (R01530, EC 5.3.1.13). Catalysed by arabinose-5-phosphate isomerase: B2G69_25915.
Step 2: D-Arabinose 5-phosphate => 3-Deoxy-D-manno-octulosonate 8-phosphate. 3-Deoxy-D-manno-octulosonate 8-phosphate + Orthophosphate <=> Phosphoenolpyruvate + D-Arabinose 5-phosphate + H2O (R03254, EC 2.5.1.55). Catalysed by 2-dehydro-3-deoxyphosphooctonate aldolase (KDO 8-P synthase): B2G69_21465.
Step 3: 3-Deoxy-D-manno-octulosonate 8-phosphate => 3-Deoxy-D-manno-octulosonate. Reaction R03350. No gene is listed for this step.
Step 4: 3-Deoxy-D-manno-octulosonate => CMP-3-deoxy-D-manno-octulosonate. CTP + 3-Deoxy-D-manno-octulosonate <=> Diphosphate + CMP-3-deoxy-D-manno-octulosonate (R03351, EC 2.7.7.38). Catalysed by 3-deoxy-manno-octulosonate cytidylyltransferase (CMP-KDO synthetase): B2G69_08955.

UDP-MurNAc biosynthesis, anhMurNAc => UDP-MurNAc (module M00996, partly present)
Step 1: 1,6-Anhydro-N-acetyl-beta-muramate => N-Acetylmuramic acid 6-phosphate. ATP + 1,6-Anhydro-N-acetyl-beta-muramate + H2O <=> ADP + N-Acetylmuramic acid 6-phosphate (R12755, EC 2.7.1.170). Catalysed by anhydro-N-acetylmuramic acid kinase: B2G69_22505.
Step 2: N-Acetylmuramic acid 6-phosphate => N-Acetylmuramate. Reaction R11785. No gene is listed for this step.
Step 3: N-Acetylmuramate => N-Acetylmuramic acid alpha-1-phosphate. N-Acetylmuramate + ATP <=> N-Acetylmuramic acid alpha-1-phosphate + ADP (R11024, EC 2.7.1.221). Catalysed by N-acetylmuramate 1-kinase: B2G69_04135.
Step 4: N-Acetylmuramic acid alpha-1-phosphate => UDP-N-acetylmuramate. N-Acetylmuramic acid alpha-1-phosphate + UTP <=> UDP-N-acetylmuramate + Diphosphate (R11025, EC 2.7.7.99). Catalysed by N-acetyl-alpha-D-muramate 1-phosphate uridylyltransferase: B2G69_04130.

UDP-L-FucNAc biosynthesis, UDP-GlcNAc => UDP-L-FucNAc (module M00923, partly present)
Step 1: UDP-N-acetyl-alpha-D-glucosamine => UDP-2-acetamido-2,6-dideoxy-beta-L-arabino-hexos-4-ulose. UDP-N-acetyl-alpha-D-glucosamine <=> UDP-2-acetamido-2,6-dideoxy-beta-L-arabino-hexos-4-ulose + H2O (R09697, EC 4.2.1.115). Catalysed by UDP-N-acetylglucosamine 4,6-dehydratase: B2G69_01300.
Step 2: UDP-2-acetamido-2,6-dideoxy-beta-L-arabino-hexos-4-ulose => UDP-2-acetamido-2,6-dideoxy-beta-L-lyxo-4-hexulose. Reaction R12553. No gene is listed for this step.
Step 3: UDP-2-acetamido-2,6-dideoxy-beta-L-lyxo-4-hexulose => UDP-2-acetamido-2,6-dideoxy-beta-L-talose. Reaction R12552. No gene is listed for this step.
Step 4: UDP-2-acetamido-2,6-dideoxy-beta-L-talose <=> UDP-N-acetyl-beta-L-fucosamine (R10676, EC 5.1.3.28). Catalysed by UDP-N-acetyl-L-fucosamine synthase: B2G69_01305.

Further reactions
UDP-glucuronate => UDP-D-xylose. UDP-glucuronate <=> UDP-D-xylose + CO2 (R01384, EC 4.1.1.35). Catalysed by UDP-glucuronate decarboxylase: B2G69_02575.
GDP-4-dehydro-6-deoxy-D-mannose => GDP-L-fucose. GDP-L-fucose + NADP+ <=> GDP-4-dehydro-6-deoxy-D-mannose + NADPH + H+ (R05692, EC 1.1.1.271). Catalysed by GDP-L-fucose synthase: B2G69_05075.
UDP-glucose <=> UDP-alpha-D-galactose (R00291, EC 5.1.3.2). Catalysed by UDP-glucose 4-epimerase: B2G69_23920.
GDP-mannose <=> GDP-L-galactose (R00889, EC 5.1.3.18). Catalysed by GDP-D-mannose 3', 5'-epimerase: B2G69_02565.
GDP-mannose <=> GDP-L-gulose (R07672, EC 5.1.3.18). Catalysed by GDP-D-mannose 3', 5'-epimerase: B2G69_02565.
dTDP-6-deoxy-beta-L-talose <=> dTDP-L-rhamnose (R10279, EC 5.1.3.25). Catalysed by dTDP-L-rhamnose 4-epimerase: B2G69_11230.
alpha-D-Glucose 6-phosphate <=> D-Fructose 6-phosphate (R13199, EC 5.3.1.9). Catalysed by transaldolase / glucose-6-phosphate isomerase: B2G69_04490.
N-Acetyl-D-glucosamine => N-Acetyl-alpha-D-glucosamine 1-phosphate. N-Acetyl-D-glucosamine + ATP <=> N-Acetyl-alpha-D-glucosamine 1-phosphate + ADP (R08968, EC 2.7.1.162, 2.7.1.-). Catalysed by N-acetylmuramate 1-kinase: B2G69_04135.
D-Fructose => D-Fructose 6-phosphate. ATP + D-Fructose <=> ADP + D-Fructose 6-phosphate (R00760, EC 2.7.1.4). Catalysed by fructokinase: B2G69_19220.

Modules complete in this genome
UDP-Glc biosynthesis, Glc => UDP-Glc (M00549)
dTDP-L-Rha biosynthesis, Glc-1P => dTDP-L-Rha (M00793)
UDP-GlcNAc biosynthesis, prokaryotes, Fru-6P => UDP-GlcNAc (M00909)
UDP-MurNAc biosynthesis, Fru-6P => UDP-MurNAc (M00995)
UDP-GlcA/GalA biosynthesis, UDP-Glc => UDP-GlcA => UDP-GalA (M00999)
UDP-ManNAcA biosynthesis, UDP-GlcNAc => UDP-ManNAcA (M01014)
GDP-Man biosynthesis, Fru-6P => GDP-Man (M01000)
